One subsystem of blankName (saracardoso/Metabolic_Models), a genome-scale metabolic model of Homo sapiens: 37 reactions and 46 genes.

1. MAR04239, EC 1.2.4.2
   2-oxoadipate + CoA + NAD+ → CO2 + glutaryl-CoA + NADH  (mitochondria)
   Genes: DLD and OGDH and DLST
   Evidence: PMID 10676873

2. Acyl Coenzyme A Dehydrogenase for Glutaryl Coenzyme A, Forming Trans-Delta-2-Glutaryl Coenzyme A
   FAD + glutaryl-CoA → FADH2 + Trans-Delta-2-Glutaryl Coenzyme A  (mitochondria)
   Evidence: PMID 16573641, 18348873, 16111821

3. Acyl Coenzyme A Dehydrogenase for Glutaryl Coenzyme A, Forming 3-Hydroxy-Glutaryl Coenzyme A
   H2O + Trans-Delta-2-Glutaryl Coenzyme A → 3-Hydroxy-Glutaryl Coenzyme A  (mitochondria)
   Evidence: PMID 16573641, 18348873, 16111821

4. Formation of 3-Hydroxy-Glutarate
   H2O + 3-Hydroxy-Glutaryl Coenzyme A → CoA + H+ + 3-Hydroxy-Glutarate  (mitochondria)
   Evidence: PMID 16573641, 18348873, 16111821

5. Formation of Glutaconyl Coenzyme A
   FAD + glutaryl-CoA → FADH2 + Glutaconyl Coenzyme A  (mitochondria)
   Evidence: PMID 16573641, 18348873, 16111821, 15922108 Closed in the default model.

6. Formation of Glutaconic Acid
   H2O + Glutaconyl Coenzyme A → CoA + H+ + Glutaconate  (mitochondria)
   Evidence: PMID 16573641, 18348873, 16111821, 15922108 Closed in the default model.

7. MAR04596, EC 2.6.1.39
   2-oxoadipate + glutamate ⇌ AKG + L-2-aminoadipate  (cytosol)
   Genes: AADAT
   Evidence: PMID 8087205

8. MAR06979, EC 1.14.11.8
   AKG + N6,N6,N6-trimethyl-L-lysine + O2 → 3-hydroxy-N6,N6,N6-trimethyl-L-lysine + CO2 + succinate  (cytosol)
   Genes: TMLHE

9. MAR06980, EC 2.1.2.1
   3-hydroxy-N6,N6,N6-trimethyl-L-lysine + H+ → 4-trimethylammoniobutanal + glycine  (cytosol)
   Genes: SHMT2

10. MAR06981, EC 1.2.1.47
   4-trimethylammoniobutanal + H2O + NAD+ → gamma-butyrobetaine + 2 H+ + NADH  (cytosol)
   Genes: ALDH9A1

11. MAR06982, EC 1.4.11.1
   AKG + gamma-butyrobetaine + O2 → CO2 + L-carnitine + succinate  (cytosol)
   Genes: BBOX1 Closed in the default model.

12. MAR04599, EC 1.2.4.2
   2-oxoadipate + H+ + lipoamide → CO2 + S-glutaryldihydrolipoamide  (mitochondria)
   Genes: OGDH or DHTKD1 or OGDHL
   Evidence: PMID 10676873

13. MAR06415, EC 2.3.1.61
   CoA + S-glutaryldihydrolipoamide → dihydrolipoamide + glutaryl-CoA  (mitochondria)
   Genes: DLST
   Evidence: PMID 9620315

14. MAR04740, EC 1.14.17.1
   1-piperideine-6-carboxylate + H+ + H2O → 2-aminoadipate 6-semialdehyde  (cytosol)
   Evidence: PMID 3443096, 3443096, 7759508, 7759508, 9763470, 3443096, 7759508, 3443096, 9763470, 7759508, 3443096, 9763470, 7759508, 9763470, 3443096, 9763470, 7759508, 3443096, 3443096, 9763470, 7759508, 9763470, 7759508, 3443096, 9763470, 7759508, 3443096, 9763470, 7759508, 9763470 Closed in the default model.

15. MAR04737, EC 1.2.1.31
   2-aminoadipate 6-semialdehyde + H2O + NAD+ → 2 H+ + L-2-aminoadipate + NADH  (cytosol)
   Genes: ALDH7A1
   Evidence: PMID 2160277

16. MAR08017
   H2O + lysine + O2 → 6-amino-2-oxohexanoate + H+ + H2O2 + NH3  (peroxisome)

17. MAR08018
   6-amino-2-oxohexanoate → delta1-piperideine-2-carboxylate + H2O  (peroxisome)

18. MAR08019
   delta1-piperideine-2-carboxylate + H+ + NADH → L-pipecolate + NAD+  (peroxisome)

19. MAR08021, EC 1.5.3.1, 1.5.3.7
   L-pipecolate + O2 → 1-piperideine-6-carboxylate + H+ + H2O2  (peroxisome)
   Genes: PIPOX Closed in the default model.

20. MAR08025, EC 2.1.1.43
   [protein]-L-lysine + SAM → H+ + histone-N6-methyl-L-lysine + SAH  (nucleus)
   Genes: (KMT2C and KMT2B) or (KMT2C and KMT2D) or KMT2E or SETD1A or SUV39H1 or DOT1L or EZH2 or EZH1 or NSD2 or KMT5B or ASH1L or KMT2A or KMT5C or SETDB2 or SETD1B or SETDB1 or SETD7 or NSD3 or SUV39H2 or NSD1 or SETMAR or EHMT1 or SETD2 or KMT5A or EHMT2

21. MAR08026, EC 2.1.1.43
   histone-N6-methyl-L-lysine + SAM → [protein]-N6,N6-dimethyl-L-lysine + H+ + SAH  (nucleus)
   Genes: (KMT2C and KMT2B) or (KMT2C and KMT2D) or KMT2E or SETD1A or SUV39H1 or DOT1L or EZH2 or EZH1 or NSD2 or KMT5B or ASH1L or KMT2A or KMT5C or SETDB2 or SETD1B or SETDB1 or SETD7 or NSD3 or SUV39H2 or NSD1 or SETMAR or EHMT1 or SETD2 or KMT5A or EHMT2

22. MAR08027, EC 2.1.1.43
   [protein]-N6,N6-dimethyl-L-lysine + SAM → [protein]-N6,N6,N6-trimethyl-L-lysine + H+ + SAH  (nucleus)
   Genes: (KMT2C and KMT2B) or (KMT2C and KMT2D) or KMT2E or SETD1A or SUV39H1 or DOT1L or EZH2 or EZH1 or NSD2 or KMT5B or ASH1L or KMT2A or KMT5C or SETDB2 or SETD1B or SETDB1 or SETD7 or NSD3 or SUV39H2 or NSD1 or SETMAR or EHMT1 or SETD2 or KMT5A or EHMT2

23. MAR08029, EC 3.4.21.89, 3.4.-.-
   [protein]-N6,N6,N6-trimethyl-L-lysine + H2O → H+ + N6,N6,N6-trimethyl-L-lysine + [protein]  (endoplasmic reticulum)
   Genes: SPCS1 and SPCS2 and SPCS3 and SEC11A and SEC11C

24. Hydroxylation of 2-Oxoadipate, EC 1.1.1.172
   2-oxoadipate + H+ + NADH → NAD+ + 2-Hydroxyadipic Acid  (cytosol)
   Evidence: PMID 21962087 Closed in the default model.

25. Hydrolysis of Acetyl-Lysine, EC 3.5.1.17
   H2O + Acetyl-L-Lysine → acetate + lysine  (cytosol)
   Evidence: PMID 21962087 Closed in the default model.

26. MAR06974
   [protein] + lysine → [protein]-L-lysine + H2O  (cytosol)

27. MAR06975, EC 2.1.1.43
   [protein]-L-lysine + SAM → [protein]-N6-methyl-L-lysine + H+ + SAH  (cytosol)
   Genes: (KMT2C and KMT2B) or (KMT2C and KMT2D) or KMT2E or SETD1A or SUV39H1 or DOT1L or NSD2 or KMT5B or ASH1L or KMT2A or KMT5C or SETDB2 or SETD1B or SETDB1 or SETD7 or NSD3 or SUV39H2 or NSD1 or SETMAR or EHMT1 or SETD2 or KMT5A or SMYD3 or EHMT2

28. MAR06976, EC 2.1.1.43
   [protein]-N6-methyl-L-lysine + SAM → [protein]-N6,N6-dimethyl-L-lysine + H+ + SAH  (cytosol)
   Genes: (KMT2C and KMT2B) or (KMT2C and KMT2D) or KMT2E or SETD1A or SUV39H1 or DOT1L or NSD2 or KMT5B or ASH1L or KMT2A or KMT5C or SETDB2 or SETD1B or SETDB1 or SETD7 or NSD3 or SUV39H2 or NSD1 or SETMAR or EHMT1 or SETD2 or KMT5A or SMYD3 or EHMT2

29. MAR06977, EC 2.1.1.43
   [protein]-N6,N6-dimethyl-L-lysine + SAM → [protein]-N6,N6,N6-trimethyl-L-lysine + H+ + SAH  (cytosol)
   Genes: (KMT2C and KMT2B) or (KMT2C and KMT2D) or KMT2E or SETD1A or SUV39H1 or DOT1L or NSD2 or KMT5B or ASH1L or KMT2A or KMT5C or SETDB2 or SETD1B or SETDB1 or SETD7 or NSD3 or SUV39H2 or NSD1 or SETMAR or EHMT1 or SETD2 or KMT5A or SMYD3 or EHMT2

30. MAR06978, EC 3.4.21.89, 3.4.-.-
   [protein]-N6,N6,N6-trimethyl-L-lysine + H2O → [protein] + H+ + N6,N6,N6-trimethyl-L-lysine  (cytosol)
   Genes: SPCS1 and SPCS2 and SPCS3 and SEC11A and SEC11C

31. Formation of Homocitrulline, EC 2.1.3.8
   carbamoyl-phosphate + lysine ⇌ H+ + Pi + Homocitrulline  (cytosol)
   Evidence: PMID 21962087

32. Acetylation of Lysine
   acetyl-CoA + lysine → CoA + H+ + Acetyl-L-Lysine  (mitochondria)
   Evidence: PMID 21962087 Closed in the default model.

33. MAR04288, EC 1.5.1.8
   AKG + H+ + lysine + NADPH → H2O + NADP+ + saccharopine  (mitochondria)
   Genes: AASS Closed in the default model.

34. MAR04667, EC 1.5.1.9
   H2O + NAD+ + saccharopine → 2-aminoadipate 6-semialdehyde + glutamate + H+ + NADH  (mitochondria)
   Genes: AASS or SCCPDH
   Evidence: PMID 235294, 4774398 Closed in the default model.

35. MAR04739, EC 1.2.1.31
   2-aminoadipate 6-semialdehyde + H2O + NAD+ → 2 H+ + L-2-aminoadipate + NADH  (mitochondria)
   Genes: ALDH7A1 Closed in the default model.

36. MAR04597, EC 2.6.1.39
   2-oxoadipate + glutamate → AKG + L-2-aminoadipate  (mitochondria)
   Genes: AADAT
   Evidence: PMID 8087205 Closed in the default model.

37. MAR04668, EC 1.5.1.10
   H2O + NADP+ + saccharopine → 2-aminoadipate 6-semialdehyde + glutamate + H+ + NADPH  (mitochondria)
   Genes: AASS
   Evidence: PMID 2117549 Closed in the default model.

Genes: DLD, OGDH, DLST, AASS, AADAT, DHTKD1, OGDHL, SCCPDH, ALDH7A1, KMT2C, KMT2B, KMT2D, KMT2E, SETD1A, SUV39H1, DOT1L, NSD2, KMT5B, ASH1L, KMT2A, KMT5C, SETDB2, SETD1B, SETDB1, SETD7, NSD3, SUV39H2, NSD1, SETMAR, EHMT1, SETD2, KMT5A, SMYD3, EHMT2, SPCS1, SPCS2, SPCS3, SEC11A, SEC11C, TMLHE, SHMT2, ALDH9A1, BBOX1, PIPOX, EZH2, EZH1

Subsystem: Lysine metabolism